One subsystem of filtered-Reactions.tbl (DriesClose/Validation-PaRMMoSaHN), a genome-scale metabolic model of an organism or community that the file does not name: 5 reactions and 1 gene.

1. Glycerone phosphate phosphohydrolase (alkaline optimum), EC 3.1.3.1
   H2O + Glycerone-phosphate -> Phosphate + Glycerone  (cytosol)
   Genes: KMAKEL_17210

2. thiamin monophosphate phosphohydrolase, EC 3.1.3.1
   H2O + Thiamine phosphate -> Phosphate + Thiamin  (cytosol)
   Genes: KMAKEL_17210

3. 4-Nitrophenyl phosphate phosphohydrolase, EC 3.1.3.1
   H2O + 4-Nitrophenyl phosphate -> Phosphate + PNP  (cytosol)
   Genes: KMAKEL_17210

4. 2-Amino-4-hydroxy-6-(erythro-1,2,3-trihydroxypropyl) dihydropteridine triphosphate phosphohydrolase (alkaline optimum), EC 3.1.3.1
   3 H2O + 7,8-Dihydroneopterin 3'-triphosphate -> 2 H+ + 3 Phosphate + Dihydroneopterin  (cytosol)
   Genes: KMAKEL_17210

5. alkaline phosphatase, EC 3.1.3.1
   H2O + ethylphosphate -> Phosphate + Ethanol  (cytosol)
   Genes: KMAKEL_17210

Subsystem: diethylphosphate degradation